Transport [c, p] in Saccharomyces cerevisiae S288C
Subsystem of The Consensus Genome-Scale Metabolic Model of Yeast (hongzhonglu/digital_cell_course), a genome-scale metabolic model of Saccharomyces cerevisiae S288C. It holds 28 reactions and 1 gene.

1. ADP/ATP transporter
   ADP [peroxisome] + ATP [cytoplasm] + H+ [peroxisome] -> ADP [cytoplasm] + ATP [peroxisome] + H+ [cytoplasm]
   Genes: ANT1

2. AMP/ATP transporter
   AMP [peroxisome] + ATP [cytoplasm] + H+ [peroxisome] -> AMP [cytoplasm] + ATP [peroxisome] + H+ [cytoplasm]
   Genes: ANT1

3. 4-hydroxy-2-oxoglutarate transport
   4-hydroxy-2-oxoglutarate [cytoplasm] <-> 4-hydroxy-2-oxoglutarate [peroxisome]

4. acetylcarnitine transport
   O-acetylcarnitine [peroxisome] -> O-acetylcarnitine [cytoplasm]

5. AKG transporter, peroxisome
   2-oxoglutarate [cytoplasm] <-> 2-oxoglutarate [peroxisome]

6. aspartate-glutamate transporter
   L-aspartate [cytoplasm] + L-glutamate [peroxisome] <-> L-aspartate [peroxisome] + L-glutamate [cytoplasm]

7. carnitine transport
   (R)-carnitine [cytoplasm] -> (R)-carnitine [peroxisome]

8. carnitine-acetylcarnitine carrier
   (R)-carnitine [cytoplasm] + O-acetylcarnitine [peroxisome] -> (R)-carnitine [peroxisome] + O-acetylcarnitine [cytoplasm]

9. CO2 transport
   carbon dioxide [cytoplasm] <-> carbon dioxide [peroxisome]

10. coenzyme A transport
   coenzyme A [peroxisome] <-> coenzyme A [cytoplasm]

11. diphosphate transport
   diphosphate [cytoplasm] <-> diphosphate [peroxisome]

12. fatty acid transport
   octanoate [cytoplasm] <-> octanoate [peroxisome]

13. glyoxylate transport
   glyoxylate [cytoplasm] <-> glyoxylate [peroxisome]

14. H+ diffusion
   H+ [cytoplasm] <-> H+ [peroxisome]

15. L-erythro-4-hydroxyglutamate transport
   erythro-4-hydroxy-L-glutamic acid [cytoplasm] <-> erythro-4-hydroxy-L-glutamic acid [peroxisome]

16. NMN transport
   NMN [cytoplasm] <-> NMN [peroxisome]

17. O2 transport
   oxygen [cytoplasm] <-> oxygen [peroxisome]

18. oxidized thioredoxin transport
   TRX1 disulphide [cytoplasm] <-> TRX1 disulphide [peroxisome]

19. reduced thioredoxin transport
   TRX1 [cytoplasm] <-> TRX1 [peroxisome]

20. tyrosine transport
   L-tyrosine [cytoplasm] <-> L-tyrosine [peroxisome]

21. water diffusion
   H2O [cytoplasm] <-> H2O [peroxisome]

22. butyrate (n-C4:0) transport, cytoplasm-peroxisome
   butyrate [cytoplasm] <-> butyrate [peroxisome]

23. hexanoate (n-C6:0) transport, cytoplasm-peroxisome
   hexanoate [cytoplasm] <-> hexanoate [peroxisome]

24. 3-(4-hydroxyphenyl)pyruvate transport
   3-(4-hydroxyphenyl)pyruvate [cytoplasm] + H+ [cytoplasm] <-> 3-(4-hydroxyphenyl)pyruvate [peroxisome] + H+ [peroxisome]
   Note: added after Gapfilling (PR #185); seed:rxn09802; unknown transporter

25. propionate transport, cytosol
   propionate [peroxisome] <-> propionate [cytoplasm]
   Note: added for FA ester pathways (PR #190)

26. citrate/isocitrate antiport
   citrate [cytoplasm] + isocitrate [peroxisome] <-> citrate [peroxisome] + isocitrate [cytoplasm]

27. citrate/malate antiport
   (S)-malate [cytoplasm] + citrate [peroxisome] <-> (S)-malate [peroxisome] + citrate [cytoplasm]

28. malate/oxaloacetate shuttle
   (S)-malate [peroxisome] + oxaloacetate [cytoplasm] <-> (S)-malate [cytoplasm] + oxaloacetate [peroxisome]